Pyrimidine catabolism in Escherichia coli 10 0833
Subsystem of AGORA2 Escherichia coli 10 0833, a genome-scale metabolic model of Escherichia coli 10 0833, version 2.01. It holds 16 reactions and 18 genes.

1. ATP:2-deoxy-5-hydroxymethylcytidine-5-diphosphate phosphotransferase
   2-Deoxy-5-hydroxymethylcytidine-5-diphosphate + ATP ⇌ 2-Deoxy-5-hydroxymethylcytidine-5-triphosphate + ADP  (cytosol)
   Genes: WP_000963837.1

2. Cytosine Deaminase, EC 3.5.4.1
   cytosine + H2O + H+ → Ammonium + uracil  (cytosol)
   Genes: WP_001301830.1 or BD51_RS22685

3. Pyrimidine-Nucleoside Phosphorylase (Uracil), EC 2.4.2.2, 2.4.2.3
   phosphate + Uridine ⇌ alpha-D-Ribose 1-phosphate + uracil  (cytosol)
   Genes: WP_000045180.1 or BD51_RS02115

4. dCTP aminohydrolase (dUMP-forming)
   dCTP + 2 H2O → dUMP + Ammonium + Diphosphate  (cytosol)
   Genes: WP_000553550.1 or BD51_RS11315

5. 5-Nucleotidase (dUMP), EC 3.1.3.5, 3.1.3.89
   dUMP + H2O → Deoxyuridine + phosphate  (cytosol)
   Genes: BD51_RS21975 or BD51_RS07915

6. Dihydropyrimidinase (5, 6-Dihydrouracil), EC 3.5.2.2
   5,6-dihydrouracil + H2O → N-carbamoyl-beta-alaninate + H+  (cytosol)
   Genes: BD51_RS00420

7. Dihydropyrimidinase (Dihydrothymine), EC 3.5.2.2
   5,6-dihydrothymine + H2O → 3-Ureidoisobutyrate + H+  (cytosol)
   Genes: BD51_RS00420

8. DUTP Diphosphatase, EC 3.6.1.-, 3.6.1.23, 3.6.1.9
   dUTP + H2O → dUMP + H+ + Diphosphate  (cytosol)
   Genes: (WP_000976070.1 or BD51_RS03255) or (BD51_RS06305 or WP_001281927.1 or WP_001301859.1)

9. 5-Methylcytosine aminohydrolase, EC 3.5.4.1
   5-Methylcytosine + H2O + H+ → Ammonium + Thymine  (cytosol)
   Genes: BD51_RS22685 or WP_001301830.1

10. Thymidine Phosphorylase, EC 2.4.2.2, 2.4.2.4
   phosphate + Thymidine ⇌ 2-Deoxy-D-ribose 1-phosphate + Thymine  (cytosol)
   Genes: WP_000477811.1 or BD51_RS24625

11. 5-Nucleotidase (UMP), EC 3.1.3.5
   H2O + UMP → phosphate + Uridine  (cytosol)
   Genes: BD51_RS21975

12. 5-Nucleotidase (dCMP), EC 3.1.3.5, 3.1.3.89
   dCMP + H2O → Deoxycytidine + phosphate  (cytosol)
   Genes: BD51_RS21975

13. Deoxycytidine Deaminase, EC 3.5.4.5
   Deoxycytidine + H2O + H+ → Deoxyuridine + Ammonium  (cytosol)
   Genes: (WP_000553550.1 or BD51_RS11315) or BD51_RS21710

14. 5-Nucleotidase (CMP), EC 3.1.3.5, 3.1.3.91
   CMP + H2O → Cytidine + phosphate  (cytosol)
   Genes: BD51_RS21975

15. Cytidine Deaminase, EC 3.5.4.5
   Cytidine + H2O + H+ → Ammonium + Uridine  (cytosol)
   Genes: (BD51_RS11315 or WP_000553550.1) or BD51_RS21710

16. 5-Nucleotidase (dTMP), EC 3.1.3.35, 3.1.3.5, 3.1.3.89
   dTMP + H2O → phosphate + Thymidine  (cytosol)
   Genes: BD51_RS21975

Genes: WP_000963837.1, WP_001301830.1, BD51_RS22685, BD51_RS11315, WP_000553550.1, BD51_RS21710, BD51_RS00420, WP_000976070.1, BD51_RS03255, BD51_RS06305, WP_001281927.1, WP_001301859.1, BD51_RS21975, BD51_RS07915, WP_000045180.1, BD51_RS02115, WP_000477811.1, BD51_RS24625